Phenylalanine metabolism in Helicobacter pylori Hp A 14
Subsystem of AGORA2 Helicobacter pylori Hp A 14, a genome-scale metabolic model of Helicobacter pylori Hp A 14, version 2.01. It holds 10 reactions and 12 genes.
Reactions are grouped by the subsystem they have in other AGORA2 strains.

- D-Erythrose 4-phosphate + H2O + Phosphoenolpyruvate => 2-Dehydro-3-deoxy-D-arabino-heptonate 7-phosphate + phosphate in the cytoplasm. 3-deoxy-D-arabino-heptulosonate 7-phosphate synthetase (EC 4.1.2.15), encoded by AYS46_RS00495 and unknown genes. MetaNetX MNXR1486.
- 2-Dehydro-3-deoxy-D-arabino-heptonate 7-phosphate => 3-Dehydroquinate + phosphate in the cytoplasm. 3-dehydroquinate synthase (EC 4.2.3.4), encoded by AYS46_RS01230 or WP_001156362.1. MetaNetX MNXR1594.
- 3-Dehydroquinate => 3-Dehydroshikimate + H2O in the cytoplasm. 3-dehydroquinate dehydratase, irreversible (EC 4.2.1.10), encoded by AYS46_RS01845 or WP_000699284.1. MetaNetX MNXR55233.
- 3-Dehydroshikimate + H+ + NADPH <=> NADP+ + Shikimate in the cytoplasm. shikimate dehydrogenase (EC 1.1.1.25), encoded by AYS46_RS05770 or WP_000769667.1. MetaNetX MNXR55917.
- ATP + Shikimate => ADP + H+ + Shikimate 5-phosphate in the cytoplasm. shikimate kinase (EC 2.7.1.71), encoded by 992054.3.136_1.peg. MetaNetX MNXR4842.
- Phosphoenolpyruvate + Shikimate 5-phosphate <=> 5-O-(1-Carboxyvinyl)-3-phosphoshikimate + phosphate in the cytoplasm. 3-phosphoshikimate 1-carboxyvinyltransferase (EC 2.5.1.19), encoded by 992054.3.703.peg. MetaNetX MNXR4464.
- 5-O-(1-Carboxyvinyl)-3-phosphoshikimate => chorismate + phosphate in the cytoplasm. chorismate synthase (EC 4.2.3.5), encoded by 992054.3.668_9.peg. MetaNetX MNXR1160.
- chorismate => Prephenate in the cytoplasm. chorismate mutase (EC 5.4.99.5), encoded by 992054.3.270_10.peg. MetaNetX MNXR1159.
- L-Arogenate + Oxaloacetate <=> L-aspartate + Prephenate in the cytoplasm. L-arogenate:2-oxoglutarate aminotransferase (EC 2.6.1.57), encoded by 992054.3.660_21.peg. MetaNetX MNXR8691.
- 2-Oxoglutarate + L-phenylalanine <=> L-glutamate + keto-phenylpyruvate in the cytoplasm. Phenylalanine Transaminase (EC 2.6.1.1, 2.6.1.42, 2.6.1.5, 2.6.1.57, 2.6.1.58, 2.6.1.9), encoded by 992054.3.660_21.peg. Rhea 25155; KEGG R00694; MetaNetX MNXR102631.